AGORA2 Mycobacterium abscessus 3A 0810 R: Glutamate metabolism
Organism: Mycobacterium abscessus 3A 0810 R
10 reactions and 17 genes.
Reactions are grouped by the subsystem they have in other AGORA2 strains.

reaction | equation | compartment | EC | gene rule | PMID
glutamate racemase | D-Glutamate <-> L-glutamate | cytoplasm | 5.1.1.3 | 1001717.3.1483.peg | -
Glutamine Synthetase | ATP + L-glutamate + Ammonium -> ADP + L-glutamine + H+ + phosphate | cytoplasm | 6.3.1.2 | 1001717.3.1958_18.peg or 1001717.3.1971_18.peg | -
L-Glutamate:NADP+ oxidoreductase (transaminating) | 2 L-glutamate + NADP+ <-> 2-Oxoglutarate + L-glutamine + H+ + NADPH | cytoplasm | 1.4.1.13 | HJ95_RS00080 and (HJ95_RS13415 or HJ95_RS00085) | -
4-aminobutyrate transaminase | 4-Aminobutanoate + 2-Oxoglutarate -> L-glutamate + Succinic semialdehyde | cytoplasm | 2.6.1.19 | HJ95_RS04125 or HJ95_RS21615 | -
Glutamate Decarboxylase | L-glutamate + H+ -> 4-Aminobutanoate + CO2 | cytoplasm | 4.1.1.15 | HJ95_RS06795 | -
glutamate dehydrogenase (NAD) | L-glutamate + H2O + NAD+ -> 2-Oxoglutarate + H+ + NADH + Ammonium | cytoplasm | 1.4.1.4 | 1001717.3.1626_7.peg or 1001717.3.4612_7.peg or 1001717.3.822_7.peg | -
glutamate dehydrogenase (NADP) | L-glutamate + H2O + NADP+ <-> 2-Oxoglutarate + H+ + NADPH + Ammonium | cytoplasm | 1.4.1.4 | 1001717.3.3977_8.peg | -
glutamate synthase (NADH2) | 2-Oxoglutarate + L-glutamine + H+ + NADH -> 2 L-glutamate + NAD+ | cytoplasm | 1.4.1.13 | 1001717.3.2525_1.peg or 1001717.3.5331_1.peg or 1001717.3.5332_2.peg | -
1-pyrroline-5-carboxylate dehydrogenase | 1-Pyrroline-5-carboxylate + 2 H2O + NAD+ -> L-glutamate + H+ + NADH | cytoplasm | 1.5.1.12 | HJ95_RS19130 | -
1-pyrroline-5-carboxylate dehydrogenase | L-Glutamate 5-semialdehyde + H2O + NAD+ -> L-glutamate + 2 H+ + NADH | cytoplasm | 1.5.1.12 | HJ95_RS19130 | -

Genes: HJ95_RS04125, HJ95_RS21615, 1001717.3.1958_18.peg, 1001717.3.1971_18.peg, HJ95_RS06795, 1001717.3.1626_7.peg, 1001717.3.4612_7.peg, 1001717.3.822_7.peg, 1001717.3.3977_8.peg, HJ95_RS00080, HJ95_RS13415, HJ95_RS00085, 1001717.3.1483.peg, 1001717.3.2525_1.peg, 1001717.3.5331_1.peg, 1001717.3.5332_2.peg, HJ95_RS19130